One subsystem of EMBL GEMs Paludibacter propionicigenes WB4, a genome-scale metabolic model of Paludibacter propionicigenes WB4: 120 reactions and 12 genes.
The model file names no subsystems; reactions are grouped by the subsystem or pathway that their identifiers have in BiGG, VMH, KEGG or MetaCyc, so a group may be only a fragment of its pathway.

reaction | equation | compartment | EC | gene rule | PMID
Acyl-(acyl carrier protein):phosphate acyltransferase (C12:0) | Dodecanoyl-ACP (n-C12:0ACP) + H+ + Phosphate → Acyl carrier protein + Dodecanoly-phosphate (n-C12:0) | cytosol | - | - | -
Acyl-phosphate:glycerol-3-phosphate acyltransferase (C12:0) | Dodecanoly-phosphate (n-C12:0) + Glycerol 3-phosphate → 1-dodecanoyl-sn-glycerol 3-phosphate + H+ + Phosphate | cytosol | - | WP_013443559.1 | -
1-tetradecanoyl-sn-glycerol 3-phosphate O-acyltransferase (n-C12:0) | 1-dodecanoyl-sn-glycerol 3-phosphate + Dodecanoyl-ACP (n-C12:0ACP) → Acyl carrier protein + 1,2-didodecanoyl-sn-glycerol 3-phosphate | cytosol | 2.3.1.51 | WP_013443598.1 | -
CDP-diacylglycerol synthetase (n-C12:0) | CTP + H+ + 1,2-didodecanoyl-sn-glycerol 3-phosphate → CDP-1,2-didodecanoylglycerol + Diphosphate | cytosol | 2.7.7.41 | WP_013446248.1 or WP_013446346.1 | -
Phosphatidylglycerol synthase (n-C12:0) | CDP-1,2-didodecanoylglycerol + Glycerol 3-phosphate → CMP + H+ + Phosphatidylglycerophosphate (didodecanoyl, n-C12:0) | cytosol | 2.7.8.5 | - | -
Phosphatidylglycerol phosphate phosphatase (n-C14:0) | H2O + Phosphatidylglycerophosphate (didodecanoyl, n-C12:0) → Phosphatidylglycerol (didodecanoyl, n-C12:0) + Phosphate | cytosol | 3.1.3.27 | WP_041620403.1 | -
Phosphatidylserine syntase (n-C12:0) | CDP-1,2-didodecanoylglycerol + L-Serine → CMP + H+ + Phosphatidylserine (didodecanoyl, n-C12:0) | cytosol | 2.7.8.8 | WP_013445443.1 | -
Phosphatidylserine decarboxylase (n-C12:0) | H+ + Phosphatidylserine (didodecanoyl, n-C12:0) → CO2 + Phosphatidylethanolamine (didodecanoyl, n-C12:0) | cytosol | 4.1.1.65 | WP_013445698.1 | -
Acyl-(acyl carrier protein):phosphate acyltransferase (C14:0) | H+ + Myristoyl-ACP (n-C14:0ACP) + Phosphate → Acyl carrier protein + Tetradecanoyl-phosphate (n-C14:0) | cytosol | - | - | -
Acyl-phosphate:glycerol-3-phosphate acyltransferase (C14:0) | Glycerol 3-phosphate + Tetradecanoyl-phosphate (n-C14:0) → 1-tetradecanoyl-sn-glycerol 3-phosphate + H+ + Phosphate | cytosol | - | WP_013443559.1 | -
1-tetradecanoyl-sn-glycerol 3-phosphate O-acyltransferase (n-C14:0) | 1-tetradecanoyl-sn-glycerol 3-phosphate + Myristoyl-ACP (n-C14:0ACP) → Acyl carrier protein + 1,2-ditetradecanoyl-sn-glycerol 3-phosphate | cytosol | 2.3.1.51 | WP_013443598.1 | -
CDP-diacylglycerol synthetase (n-C14:0) | CTP + H+ + 1,2-ditetradecanoyl-sn-glycerol 3-phosphate → CDP-1,2-ditetradecanoylglycerol + Diphosphate | cytosol | 2.7.7.41 | WP_013446248.1 or WP_013446346.1 | -
Phosphatidylglycerol synthase (n-C14:0) | CDP-1,2-ditetradecanoylglycerol + Glycerol 3-phosphate → CMP + H+ + Phosphatidylglycerophosphate (ditetradecanoyl, n-C14:0) | cytosol | - | - | -
Phosphatidylserine syntase (n-C14:0) | CDP-1,2-ditetradecanoylglycerol + L-Serine → CMP + H+ + Phosphatidylserine (ditetradecanoyl, n-C14:0) | cytosol | - | WP_013445443.1 | -
Phosphatidylserine decarboxylase (n-C14:0) | H+ + Phosphatidylserine (ditetradecanoyl, n-C14:0) → CO2 + Phosphatidylethanolamine (ditetradecanoyl, n-C14:0) | cytosol | - | WP_013445698.1 | -
Acyl-(acyl carrier protein):phosphate acyltransferase (C14:1) | H+ + Phosphate + Cis-tetradec-7-enoyl-[acyl-carrier protein] (n-C14:1) → Acyl carrier protein + Tetradecanoyl-phosphate (n-C14:1) | cytosol | - | - | -
Acyl-phosphate:glycerol-3-phosphate acyltransferase (C14:1) | Glycerol 3-phosphate + Tetradecanoyl-phosphate (n-C14:1) → 1-tetradec-7-enoyl-sn-glycerol 3-phosphate + H+ + Phosphate | cytosol | - | WP_013443559.1 | -
1-tetradec-7-enoyl-sn-glycerol 3-phosphate O-acyltransferase (n-C14:1) | 1-tetradec-7-enoyl-sn-glycerol 3-phosphate + Cis-tetradec-7-enoyl-[acyl-carrier protein] (n-C14:1) → Acyl carrier protein + 1,2-ditetradec-7-enoyl-sn-glycerol 3-phosphate | cytosol | 2.3.1.51 | WP_013443598.1 | -
CDP-diacylglycerol synthetase (n-C14:1) | CTP + H+ + 1,2-ditetradec-7-enoyl-sn-glycerol 3-phosphate → CDP-1,2-ditetradec-7-enoylglycerol + Diphosphate | cytosol | 2.7.7.41 | WP_013446346.1 | -
Phosphatidylglycerol synthase (n-C14:1) | CDP-1,2-ditetradec-7-enoylglycerol + Glycerol 3-phosphate → CMP + H+ + Phosphatidylglycerophosphate (ditetradec-7-enoyl, n-C14:1) | cytosol | - | - | -
Phosphatidylserine syntase (n-C14:1) | CDP-1,2-ditetradec-7-enoylglycerol + L-Serine → CMP + H+ + Phosphatidylserine (ditetradec-7-enoyl, n-C14:1) | cytosol | - | WP_013445443.1 | -
Phosphatidylserine decarboxylase (n-C14:1) | H+ + Phosphatidylserine (ditetradec-7-enoyl, n-C14:1) → CO2 + Phosphatidylethanolamine (ditetradec-7-enoyl, n-C14:1) | cytosol | - | WP_013445698.1 | -
Acyl-(acyl carrier protein):phosphate acyltransferase (C16:0) | H+ + Palmitoyl-ACP (n-C16:0ACP) + Phosphate → Acyl carrier protein + Hexadecanoyl-phosphate (n-C16:0) | cytosol | - | - | -
Acyl-phosphate:glycerol-3-phosphate acyltransferase (C16:0) | Glycerol 3-phosphate + Hexadecanoyl-phosphate (n-C16:0) → 1-hexadecanoyl-sn-glycerol 3-phosphate + H+ + Phosphate | cytosol | - | WP_013443559.1 | -
1-hexadecanoyl-sn-glycerol 3-phosphate O-acyltransferase (n-C16:0) | 1-hexadecanoyl-sn-glycerol 3-phosphate + Palmitoyl-ACP (n-C16:0ACP) → Acyl carrier protein + 1,2-dihexadecanoyl-sn-glycerol 3-phosphate | cytosol | 2.3.1.51 | WP_013443598.1 or WP_013444201.1 | -
CDP-diacylglycerol synthetase (n-C16:0) | CTP + H+ + 1,2-dihexadecanoyl-sn-glycerol 3-phosphate → CDP-1,2-dihexadecanoylglycerol + Diphosphate | cytosol | 2.7.7.41 | WP_013446248.1 or WP_013446346.1 | -
Phosphatidylglycerol synthase (n-C16:0) | CDP-1,2-dihexadecanoylglycerol + Glycerol 3-phosphate → CMP + H+ + Phosphatidylglycerophosphate (dihexadecanoyl, n-C16:0) | cytosol | 2.7.8.5 | - | -
Phosphatidylglycerol phosphate phosphatase (n-C16:0) | H2O + Phosphatidylglycerophosphate (dihexadecanoyl, n-C16:0) → Phosphatidylglycerol (dihexadecanoyl, n-C16:0) + Phosphate | cytosol | 3.1.3.27 | WP_041620403.1 | -
Phosphatidylserine syntase (n-C16:0) | CDP-1,2-dihexadecanoylglycerol + L-Serine → CMP + H+ + Phosphatidylserine (dihexadecanoyl, n-C16:0) | cytosol | 2.7.8.8 | WP_013445443.1 | -
Phosphatidylserine decarboxylase (n-C16:0) | H+ + Phosphatidylserine (dihexadecanoyl, n-C16:0) → CO2 + Phosphatidylethanolamine (dihexadecanoyl, n-C16:0) | cytosol | 4.1.1.65 | WP_013445698.1 | -
Acyl-(acyl carrier protein):phosphate acyltransferase (C16:1) | H+ + Cis-hexadec-9-enoyl-[acyl-carrier protein] (n-C16:1) + Phosphate → Acyl carrier protein + Hexadecanoyl-phosphate (n-C16:1) | cytosol | - | - | -
Acyl-phosphate:glycerol-3-phosphate acyltransferase (C16:1) | Glycerol 3-phosphate + Hexadecanoyl-phosphate (n-C16:1) → 1-hexadec-9-enoyl-sn-glycerol 3-phosphate + H+ + Phosphate | cytosol | - | WP_013443559.1 | -
1-hexadec-7-enoyl-sn-glycerol 3-phosphate O-acyltransferase (n-C16:1) | 1-hexadec-9-enoyl-sn-glycerol 3-phosphate + Cis-hexadec-9-enoyl-[acyl-carrier protein] (n-C16:1) → Acyl carrier protein + 1,2-dihexadec-9-enoyl-sn-glycerol 3-phosphate | cytosol | 2.3.1.51 | WP_013443598.1 | -
CDP-diacylglycerol synthetase (n-C16:1) | CTP + H+ + 1,2-dihexadec-9-enoyl-sn-glycerol 3-phosphate → CDP-1,2-dihexadec-9-enoylglycerol + Diphosphate | cytosol | 2.7.7.41 | WP_013446248.1 or WP_013446346.1 | -
Phosphatidylglycerol synthase (n-C16:1) | CDP-1,2-dihexadec-9-enoylglycerol + Glycerol 3-phosphate → CMP + H+ + Phosphatidylglycerophosphate (dihexadec-9-enoyl, n-C16:1) | cytosol | 2.7.8.5 | - | -
Phosphatidylserine syntase (n-C16:1) | CDP-1,2-dihexadec-9-enoylglycerol + L-Serine → CMP + H+ + Phosphatidylserine (dihexadec-9-enoyl, n-C16:1) | cytosol | 2.7.8.8 | WP_013445443.1 | -
Phosphatidylserine decarboxylase (n-C16:1) | H+ + Phosphatidylserine (dihexadec-9-enoyl, n-C16:1) → CO2 + Phosphatidylethanolamine (dihexadec-9enoyl, n-C16:1) | cytosol | 4.1.1.65 | WP_013445698.1 | -
Acyl-(acyl carrier protein):phosphate acyltransferase (C18:0) | H+ + Octadecanoyl-ACP (n-C18:0ACP) + Phosphate → Acyl carrier protein + Octadecanoyl-phosphate (n-C18:0) | cytosol | - | - | -
Acyl-phosphate:glycerol-3-phosphate acyltransferase (C18:0) | Glycerol 3-phosphate + Octadecanoyl-phosphate (n-C18:0) → 1-octadecanoyl-sn-glycerol 3-phosphate + H+ + Phosphate | cytosol | - | WP_013443559.1 | -
1-octadecanoyl-sn-glycerol 3-phosphate O-acyltransferase (n-C18:0) | 1-octadecanoyl-sn-glycerol 3-phosphate + Octadecanoyl-ACP (n-C18:0ACP) → Acyl carrier protein + 1,2-dioctadecanoyl-sn-glycerol 3-phosphate | cytosol | 2.3.1.51 | WP_013443598.1 | -
CDP-diacylglycerol synthetase (n-C18:0) | CTP + H+ + 1,2-dioctadecanoyl-sn-glycerol 3-phosphate → CDP-1,2-dioctadecanoylglycerol + Diphosphate | cytosol | 2.7.7.41 | WP_013446248.1 or WP_013446346.1 | -
Phosphatidylglycerol synthase (n-C18:0) | CDP-1,2-dioctadecanoylglycerol + Glycerol 3-phosphate → CMP + H+ + Phosphatidylglycerophosphate (dioctadecanoyl, n-C18:0) | cytosol | 2.7.8.5 | - | -
Phosphatidylglycerol phosphate phosphatase (n-C18:0) | H2O + Phosphatidylglycerophosphate (dioctadecanoyl, n-C18:0) → Phosphatidylglycerol (dioctadecanoyl, n-C18:0) + Phosphate | cytosol | 3.1.3.27 | WP_041620403.1 | -
Phosphatidylserine syntase (n-C18:0) | CDP-1,2-dioctadecanoylglycerol + L-Serine → CMP + H+ + Phosphatidylserine (dioctadecanoyl, n-C18:0) | cytosol | 2.7.8.8 | WP_013445443.1 | -
Phosphatidylserine decarboxylase (n-C18:0) | H+ + Phosphatidylserine (dioctadecanoyl, n-C18:0) → CO2 + Phosphatidylethanolamine (dioctadecanoyl, n-C18:0) | cytosol | 4.1.1.65 | WP_013445698.1 | -
Acyl-(acyl carrier protein):phosphate acyltransferase (C18:1) | H+ + Cis-octadec-11-enoyl-[acyl-carrier protein] (n-C18:1) + Phosphate → Acyl carrier protein + Octadecanoyl-phosphate (n-C18:1) | cytosol | - | - | -
Acyl-phosphate:glycerol-3-phosphate acyltransferase (C18:1) | Glycerol 3-phosphate + Octadecanoyl-phosphate (n-C18:1) → 1-octadec-11-enoyl-sn-glycerol 3-phosphate + H+ + Phosphate | cytosol | - | WP_013443559.1 | -
1-octadec-7-enoyl-sn-glycerol 3-phosphate O-acyltransferase (n-C18:1) | 1-octadec-11-enoyl-sn-glycerol 3-phosphate + Cis-octadec-11-enoyl-[acyl-carrier protein] (n-C18:1) → Acyl carrier protein + 1,2-dioctadec-11-enoyl-sn-glycerol 3-phosphate | cytosol | 2.3.1.51 | WP_013443598.1 | -
CDP-diacylglycerol synthetase (n-C18:1) | CTP + H+ + 1,2-dioctadec-11-enoyl-sn-glycerol 3-phosphate → CDP-1,2-dioctadec-11-enoylglycerol + Diphosphate | cytosol | 2.7.7.41 | WP_013446248.1 or WP_013446346.1 | -
Phosphatidylglycerol synthase (n-C18:1) | CDP-1,2-dioctadec-11-enoylglycerol + Glycerol 3-phosphate → CMP + H+ + Phosphatidylglycerophosphate (dioctadec-11-enoyl, n-C18:1) | cytosol | 2.7.8.5 | - | -
Phosphatidylglycerol phosphate phosphatase (n-C18:1) | H2O + Phosphatidylglycerophosphate (dioctadec-11-enoyl, n-C18:1) → Phosphatidylglycerol (dioctadec-11-enoyl, n-C18:1) + Phosphate | cytosol | 3.1.3.27 | WP_041620403.1 | -
Phosphatidylserine syntase (n-C18:1) | CDP-1,2-dioctadec-11-enoylglycerol + L-Serine → CMP + H+ + Phosphatidylserine (dioctadec-11-enoyl, n-C18:1) | cytosol | 2.7.8.8 | WP_013445443.1 | -
Phosphatidylserine decarboxylase (n-C18:1) | H+ + Phosphatidylserine (dioctadec-11-enoyl, n-C18:1) → CO2 + Phosphatidylethanolamine (dioctadec-11-enoyl, n-C18:1) | cytosol | 4.1.1.65 | WP_013445698.1 | -
Aldose reductase (acetol) | Acetol + H+ + NADH → (R)-Propane-1,2-diol + NAD+ | cytosol | - | - | -
Diacylglycerol kinase (n-C12:0) | 1,2-Diacyl-sn-glycerol (didodecanoyl, n-C12:0) + ATP → ADP + H+ + 1,2-didodecanoyl-sn-glycerol 3-phosphate | cytosol | - | - | -
Diacylglycerol kinase (n-C16:1) | 1,2-Diacyl-sn-glycerol (dihexadec-9-enoyl, n-C16:1) + ATP → ADP + H+ + 1,2-dihexadec-9-enoyl-sn-glycerol 3-phosphate | cytosol | - | - | -
Diacylglycerol kinase (n-C18:0) | 1,2-Diacyl-sn-glycerol (dioctadecanoyl, n-C18:0) + ATP → ADP + H+ + 1,2-dioctadecanoyl-sn-glycerol 3-phosphate | cytosol | - | - | -
Diacylglycerol kinase (n-C18:1) | 1,2-Diacyl-sn-glycerol (dioctadec-11-enoyl, n-C18:1) + ATP → ADP + H+ + 1,2-dioctadec-11-enoyl-sn-glycerol 3-phosphate | cytosol | - | - | -
Lysophospholipase L2 (2-acylglycerophosphoethanolamine, n-C12:0) | 2-Acyl-sn-glycero-3-phosphoethanolamine (n-C12:0) + H2O → Dodecanoate (n-C12:0) + Sn-Glycero-3-phosphoethanolamine + H+ | cytosol | - | - | -
2-acyl-glycerophospho-ethanolamine acyltransferase (n-C12:0) | 2-Acyl-sn-glycero-3-phosphoethanolamine (n-C12:0) + ATP + Dodecanoate (n-C12:0) → AMP + Phosphatidylethanolamine (didodecanoyl, n-C12:0) + Diphosphate | cytosol | - | WP_013445279.1 or WP_013445904.1 | -
2-acyl-glycerophospho-glycerol acyltransferase (n-C12:0) | 2-Acyl-sn-glycero-3-phosphoglycerol (n-C12:0) + ATP + Dodecanoate (n-C12:0) → AMP + Phosphatidylglycerol (didodecanoyl, n-C12:0) + Diphosphate | cytosol | - | WP_013445279.1 or WP_013445904.1 | -
Glycerophosphodiester phosphodiesterase (Glycerophosphoethanolamine) | Sn-Glycero-3-phosphoethanolamine + H2O → Ethanolamine + Glycerol 3-phosphate + H+ | cytosol | 3.1.4.46 | WP_013446439.1 | -
Glycerol-3-phosphate dehydrogenase (NAD) | Glycerol 3-phosphate + NAD+ ⇌ Dihydroxyacetone phosphate + H+ + NADH | cytosol | 1.1.1.94 | WP_013446543.1 | -
Lysophospholipase L2 (2-acylglycerophosphoethanolamine, n-C14:0) | 2-Acyl-sn-glycero-3-phosphoethanolamine (n-C14:0) + H2O → Sn-Glycero-3-phosphoethanolamine + H+ + Tetradecanoate (n-C14:0) | cytosol | - | - | -
2-acyl-glycerophospho-ethanolamine acyltransferase (n-C14:0) | 2-Acyl-sn-glycero-3-phosphoethanolamine (n-C14:0) + ATP + Tetradecanoate (n-C14:0) → AMP + Phosphatidylethanolamine (ditetradecanoyl, n-C14:0) + Diphosphate | cytosol | - | WP_013445279.1 or WP_013445904.1 | -
2-acyl-glycerophospho-glycerol acyltransferase (n-C14:0) | 2-Acyl-sn-glycero-3-phosphoglycerol (n-C14:0) + ATP + Tetradecanoate (n-C14:0) → AMP + Phosphatidylglycerol (ditetradecanoyl, n-C14:0) + Diphosphate | cytosol | - | WP_013445279.1 or WP_013445904.1 | -
Lysophospholipase L2 (2-acylglycerophosphoethanolamine, n-C14:1) | 2-Acyl-sn-glycero-3-phosphoethanolamine (n-C14:1) + H2O → Sn-Glycero-3-phosphoethanolamine + H+ + Tetradecenoate (n-C14:1) | cytosol | - | - | -
2-acyl-glycerophospho-ethanolamine acyltransferase (n-C14:1) | 2-Acyl-sn-glycero-3-phosphoethanolamine (n-C14:1) + ATP + Tetradecenoate (n-C14:1) → AMP + Phosphatidylethanolamine (ditetradec-7-enoyl, n-C14:1) + Diphosphate | cytosol | - | WP_013445279.1 or WP_013445904.1 | -
2-acyl-glycerophospho-glycerol acyltransferase (n-C14:1) | 2-Acyl-sn-glycero-3-phosphoglycerol (n-C14:1) + ATP + Tetradecenoate (n-C14:1) → AMP + Phosphatidylglycerol (ditetradec-7-enoyl, n-C14:1) + Diphosphate | cytosol | - | WP_013445279.1 or WP_013445904.1 | -
Lysophospholipase L2 (2-acylglycerophosphoethanolamine, n-C16:0) | 2-Acyl-sn-glycero-3-phosphoethanolamine (n-C16:0) + H2O → Sn-Glycero-3-phosphoethanolamine + H+ + Hexadecanoate (n-C16:0) | cytosol | 3.1.1.5 | - | -
2-acyl-glycerophospho-ethanolamine acyltransferase (n-C16:0) | 2-Acyl-sn-glycero-3-phosphoethanolamine (n-C16:0) + ATP + Hexadecanoate (n-C16:0) → AMP + Phosphatidylethanolamine (dihexadecanoyl, n-C16:0) + Diphosphate | cytosol | 2.3.1.40 | WP_013445279.1 or WP_013445904.1 | -
2-acyl-glycerophospho-glycerol acyltransferase (n-C16:0) | 2-Acyl-sn-glycero-3-phosphoglycerol (n-C16:0) + ATP + Hexadecanoate (n-C16:0) → AMP + Phosphatidylglycerol (dihexadecanoyl, n-C16:0) + Diphosphate | cytosol | - | WP_013445279.1 or WP_013445904.1 | -
Lysophospholipase L2 (2-acylglycerophosphoethanolamine, n-C16:1) | 2-Acyl-sn-glycero-3-phosphoethanolamine (n-C16:1) + H2O → Sn-Glycero-3-phosphoethanolamine + H+ + Hexadecenoate (n-C16:1) | cytosol | - | - | -
2-acyl-glycerophospho-ethanolamine acyltransferase (n-C16:1) | 2-Acyl-sn-glycero-3-phosphoethanolamine (n-C16:1) + ATP + Hexadecenoate (n-C16:1) → AMP + Phosphatidylethanolamine (dihexadec-9enoyl, n-C16:1) + Diphosphate | cytosol | - | WP_013445279.1 or WP_013445904.1 | -
2-acyl-glycerophospho-glycerol acyltransferase (n-C16:1) | 2-Acyl-sn-glycero-3-phosphoglycerol (n-C16:1) + ATP + Hexadecenoate (n-C16:1) → AMP + Phosphatidylglycerol (dihexadec-9-enoyl, n-C16:1) + Diphosphate | cytosol | - | WP_013445279.1 or WP_013445904.1 | -
Lysophospholipase L2 (2-acylglycerophosphoethanolamine, n-C18:0) | 2-Acyl-sn-glycero-3-phosphoethanolamine (n-C18:0) + H2O → Sn-Glycero-3-phosphoethanolamine + H+ + Octadecanoate (n-C18:0) | cytosol | 3.1.1.5 | - | -
2-acyl-glycerophospho-ethanolamine acyltransferase (n-C18:0) | 2-Acyl-sn-glycero-3-phosphoethanolamine (n-C18:0) + ATP + Octadecanoate (n-C18:0) → AMP + Phosphatidylethanolamine (dioctadecanoyl, n-C18:0) + Diphosphate | cytosol | 2.3.1.40 | WP_013445279.1 or WP_013445904.1 | -
2-acyl-glycerophospho-glycerol acyltransferase (n-C18:0) | 2-Acyl-sn-glycero-3-phosphoglycerol (n-C18:0) + ATP + Octadecanoate (n-C18:0) → AMP + Phosphatidylglycerol (dioctadecanoyl, n-C18:0) + Diphosphate | cytosol | - | WP_013445279.1 or WP_013445904.1 | -
Lysophospholipase L2 (2-acylglycerophosphoglycerol, n-C12:0) | 2-Acyl-sn-glycero-3-phosphoglycerol (n-C12:0) + H2O → Dodecanoate (n-C12:0) + Glycerophosphoglycerol + H+ | cytosol | - | - | -
Glycerophosphodiester phosphodiesterase (Glycerophosphoglycerol) | Glycerophosphoglycerol + H2O → Glycerol + Glycerol 3-phosphate + H+ | cytosol | 3.1.4.46 | WP_013446439.1 | -
Lysophospholipase L2 (2-acylglycerophosphoglycerol, n-C14:0) | 2-Acyl-sn-glycero-3-phosphoglycerol (n-C14:0) + H2O → Glycerophosphoglycerol + H+ + Tetradecanoate (n-C14:0) | cytosol | - | - | -
Lysophospholipase L2 (2-acylglycerophosphoglycerol, n-C14:1) | 2-Acyl-sn-glycero-3-phosphoglycerol (n-C14:1) + H2O → Glycerophosphoglycerol + H+ + Tetradecenoate (n-C14:1) | cytosol | - | - | -
Lysophospholipase L2 (2-acylglycerophosphoglycerol, n-C16:0) | 2-Acyl-sn-glycero-3-phosphoglycerol (n-C16:0) + H2O → Glycerophosphoglycerol + H+ + Hexadecanoate (n-C16:0) | cytosol | - | - | -
Lysophospholipase L2 (2-acylglycerophosphoglycerol, n-C18:0) | 2-Acyl-sn-glycero-3-phosphoglycerol (n-C18:0) + H2O → Glycerophosphoglycerol + H+ + Octadecanoate (n-C18:0) | cytosol | - | - | -
Lysophospholipase L2 (2-acylglycerophosphoglycerol, n-C18:1) | 2-Acyl-sn-glycero-3-phosphoglycerol (n-C18:1) + H2O → Glycerophosphoglycerol + H+ + Octadecenoate (n-C18:1) | cytosol | - | - | -
2-acyl-glycerophospho-glycerol acyltransferase (n-C18:1) | 2-Acyl-sn-glycero-3-phosphoglycerol (n-C18:1) + ATP + Octadecenoate (n-C18:1) → AMP + Phosphatidylglycerol (dioctadec-11-enoyl, n-C18:1) + Diphosphate | cytosol | - | WP_013445279.1 or WP_013445904.1 | -
Phosphatidylglycerol phosphate phosphatase (periplasm, n-C14:0) | H2O + Phosphatidylglycerophosphate (didodecanoyl, n-C12:0) → Phosphatidylglycerol (didodecanoyl, n-C12:0) + Phosphate | periplasm | 3.1.3.27 | WP_041620403.1 | -
Cardiolipin synthase (periplasmic, n-C12:0) | 2 Phosphatidylglycerol (didodecanoyl, n-C12:0) ⇌ Cardiolipin (tetradodecanoyl, n-C12:0) + Glycerol | periplasm | - | - | -
Cardiolipin hydrolase (periplasm, n-C12:0) | Cardiolipin (tetradodecanoyl, n-C12:0) + H2O → H+ + 1,2-didodecanoyl-sn-glycerol 3-phosphate + Phosphatidylglycerol (didodecanoyl, n-C12:0) | periplasm | - | - | -
Phosphatidate phosphatase (periplasmic, n-C12:0) | H2O + 1,2-didodecanoyl-sn-glycerol 3-phosphate → 1,2-Diacyl-sn-glycerol (didodecanoyl, n-C12:0) + Phosphate | periplasm | - | - | -
Phospholipase A1 (phosphatidylglycerol, n-C12:0) (periplasm) | H2O + Phosphatidylglycerol (didodecanoyl, n-C12:0) → 2-Acyl-sn-glycero-3-phosphoglycerol (n-C12:0) + Dodecanoate (n-C12:0) + H+ | periplasm | - | - | -
Cardiolipin synthase (periplasmic, n-C16:1) | 2 Phosphatidylglycerol (dihexadec-9-enoyl, n-C16:1) ⇌ Cardiolipin (tetrahexadec-9-enoyl, n-C16:1) + Glycerol | periplasm | - | - | -
Cardiolipin hydrolase (periplasm, n-C16:1) | Cardiolipin (tetrahexadec-9-enoyl, n-C16:1) + H2O → H+ + 1,2-dihexadec-9-enoyl-sn-glycerol 3-phosphate + Phosphatidylglycerol (dihexadec-9-enoyl, n-C16:1) | periplasm | - | - | -
Phosphatidate phosphatase (periplasmic, n-C16:1) | H2O + 1,2-dihexadec-9-enoyl-sn-glycerol 3-phosphate → 1,2-Diacyl-sn-glycerol (dihexadec-9-enoyl, n-C16:1) + Phosphate | periplasm | - | - | -
Phospholipase A1 (phosphatidylglycerol, n-C16:1) (periplasm) | H2O + Phosphatidylglycerol (dihexadec-9-enoyl, n-C16:1) → 2-Acyl-sn-glycero-3-phosphoglycerol (n-C16:1) + H+ + Hexadecenoate (n-C16:1) | periplasm | - | - | -
Cardiolipin synthase (periplasmic, n-C18:0) | 2 Phosphatidylglycerol (dioctadecanoyl, n-C18:0) ⇌ Cardiolipin (tetraoctadecanoyl, n-C18:0) + Glycerol | periplasm | - | - | -
Cardiolipin hydrolase (periplasm, n-C18:0) | Cardiolipin (tetraoctadecanoyl, n-C18:0) + H2O → H+ + 1,2-dioctadecanoyl-sn-glycerol 3-phosphate + Phosphatidylglycerol (dioctadecanoyl, n-C18:0) | periplasm | - | - | -
Phosphatidate phosphatase (periplasmic, n-C18:0) | H2O + 1,2-dioctadecanoyl-sn-glycerol 3-phosphate → 1,2-Diacyl-sn-glycerol (dioctadecanoyl, n-C18:0) + Phosphate | periplasm | - | - | -
Phospholipase A1 (phosphatidylglycerol, n-C18:0) (periplasm) | H2O + Phosphatidylglycerol (dioctadecanoyl, n-C18:0) → 2-Acyl-sn-glycero-3-phosphoglycerol (n-C18:0) + H+ + Octadecanoate (n-C18:0) | periplasm | - | - | -
Cardiolipin synthase (periplasmic, n-C18:1) | 2 Phosphatidylglycerol (dioctadec-11-enoyl, n-C18:1) ⇌ Cardiolipin (tetraoctadec-11-enoyl, n-C18:1) + Glycerol | periplasm | - | - | -
Cardiolipin hydrolase (periplasm, n-C18:1) | Cardiolipin (tetraoctadec-11-enoyl, n-C18:1) + H2O → H+ + 1,2-dioctadec-11-enoyl-sn-glycerol 3-phosphate + Phosphatidylglycerol (dioctadec-11-enoyl, n-C18:1) | periplasm | - | - | -
Phosphatidate phosphatase (periplasmic, n-C18:1) | H2O + 1,2-dioctadec-11-enoyl-sn-glycerol 3-phosphate → 1,2-Diacyl-sn-glycerol (dioctadec-11-enoyl, n-C18:1) + Phosphate | periplasm | - | - | -
Phospholipase A1 (phosphatidylglycerol, n-C18:1) (periplasm) | H2O + Phosphatidylglycerol (dioctadec-11-enoyl, n-C18:1) → 2-Acyl-sn-glycero-3-phosphoglycerol (n-C18:1) + H+ + Octadecenoate (n-C18:1) | periplasm | - | - | -
Phosphatidylglycerol phosphate phosphatase (periplasm, n-C14:0) | H2O + Phosphatidylglycerophosphate (ditetradecanoyl, n-C14:0) → Phosphatidylglycerol (ditetradecanoyl, n-C14:0) + Phosphate | periplasm | - | - | -
Phospholipase A1 (phosphatidylglycerol, n-C14:0) (periplasm) | H2O + Phosphatidylglycerol (ditetradecanoyl, n-C14:0) → 2-Acyl-sn-glycero-3-phosphoglycerol (n-C14:0) + H+ + Tetradecanoate (n-C14:0) | periplasm | - | - | -
Phosphatidylglycerol phosphate phosphatase (periplasm, n-C14:1) | H2O + Phosphatidylglycerophosphate (ditetradec-7-enoyl, n-C14:1) → Phosphatidylglycerol (ditetradec-7-enoyl, n-C14:1) + Phosphate | periplasm | - | - | -
Phospholipase A1 (phosphatidylglycerol, n-C14:1) (periplasm) | H2O + Phosphatidylglycerol (ditetradec-7-enoyl, n-C14:1) → 2-Acyl-sn-glycero-3-phosphoglycerol (n-C14:1) + H+ + Tetradecenoate (n-C14:1) | periplasm | - | - | -
Phosphatidylglycerol phosphate phosphatase (periplasm, n-C16:0) | H2O + Phosphatidylglycerophosphate (dihexadecanoyl, n-C16:0) → Phosphatidylglycerol (dihexadecanoyl, n-C16:0) + Phosphate | periplasm | 3.1.3.27 | WP_041620403.1 | -
Phospholipase A1 (phosphatidylglycerol, n-C16:0) (periplasm) | H2O + Phosphatidylglycerol (dihexadecanoyl, n-C16:0) → 2-Acyl-sn-glycero-3-phosphoglycerol (n-C16:0) + H+ + Hexadecanoate (n-C16:0) | periplasm | - | - | -
Phosphatidylglycerol phosphate phosphatase (periplasm, n-C16:1) | H2O + Phosphatidylglycerophosphate (dihexadec-9-enoyl, n-C16:1) → Phosphatidylglycerol (dihexadec-9-enoyl, n-C16:1) + Phosphate | periplasm | 3.1.3.27 | WP_041620403.1 | -
Phosphatidylglycerol phosphate phosphatase (periplasm, n-C18:0) | H2O + Phosphatidylglycerophosphate (dioctadecanoyl, n-C18:0) → Phosphatidylglycerol (dioctadecanoyl, n-C18:0) + Phosphate | periplasm | 3.1.3.27 | WP_041620403.1 | -
Phosphatidylglycerol phosphate phosphatase (periplasm, n-C18:1) | H2O + Phosphatidylglycerophosphate (dioctadec-11-enoyl, n-C18:1) → Phosphatidylglycerol (dioctadec-11-enoyl, n-C18:1) + Phosphate | periplasm | 3.1.3.27 | WP_041620403.1 | -
Phospholipase A1 (phosphatidylethanolamine, n-C12:0) (periplasm) | H2O + Phosphatidylethanolamine (didodecanoyl, n-C12:0) → 2-Acyl-sn-glycero-3-phosphoethanolamine (n-C12:0) + Dodecanoate (n-C12:0) + H+ | periplasm | - | - | -
Phospholipase A1 (phosphatidylethanolamine, n-C14:0) (periplasm) | H2O + Phosphatidylethanolamine (ditetradecanoyl, n-C14:0) → 2-Acyl-sn-glycero-3-phosphoethanolamine (n-C14:0) + H+ + Tetradecanoate (n-C14:0) | periplasm | - | - | -
Phospholipase A1 (phosphatidylethanolamine, n-C14:1) (periplasm) | H2O + Phosphatidylethanolamine (ditetradec-7-enoyl, n-C14:1) → 2-Acyl-sn-glycero-3-phosphoethanolamine (n-C14:1) + H+ + Tetradecenoate (n-C14:1) | periplasm | - | - | -
Phospholipase A1 (phosphatidylethanolamine, n-C16:0) (periplasm) | H2O + Phosphatidylethanolamine (dihexadecanoyl, n-C16:0) → 2-Acyl-sn-glycero-3-phosphoethanolamine (n-C16:0) + H+ + Hexadecanoate (n-C16:0) | periplasm | 3.1.1.32 | - | -
Phospholipase A1 (phosphatidylethanolamine, n-C16:1) (periplasm) | H2O + Phosphatidylethanolamine (dihexadec-9enoyl, n-C16:1) → 2-Acyl-sn-glycero-3-phosphoethanolamine (n-C16:1) + H+ + Hexadecenoate (n-C16:1) | periplasm | - | - | -
Phospholipase A1 (phosphatidylethanolamine, n-C18:0) (periplasm) | H2O + Phosphatidylethanolamine (dioctadecanoyl, n-C18:0) → 2-Acyl-sn-glycero-3-phosphoethanolamine (n-C18:0) + H+ + Octadecanoate (n-C18:0) | periplasm | 3.1.1.32 | - | -
Phospholipase A2 (phosphatidate, n-C16:0) (periplasm) | H2O + 1,2-dihexadecanoyl-sn-glycerol 3-phosphate → 1-hexadecanoyl-sn-glycerol 3-phosphate + H+ + Hexadecanoate (n-C16:0) | periplasm | 3.1.1.4 | - | -
Lysophospholipase L1 (2-acylglycerophosphotidate, n-C16:0) (periplasm) | 1-hexadecanoyl-sn-glycerol 3-phosphate + H2O → Glycerol 3-phosphate + H+ + Hexadecanoate (n-C16:0) | periplasm | 3.1.1.5 | - | -

Subsystem: Glycerophospholipid metabolism